Cardiolipin Biosynthesis CL(18:1(9Z)/18:1(11Z)/22:6(4Z,7Z,10Z,13Z,16Z,19Z)/18:2(9Z,12Z)) (SMP0079234, PW080250)

Organism: Bos taurus
Category: Metabolic

Description
Cardiolipin (CL) is an important component of the inner mitochondrial membrane where it constitutes about 20% of the total lipid composition. It is essential for the optimal function of numerous enzymes that are involved in mitochondrial energy metabolism. (Wikipedia) Cardiolipin biosynthesis occurs mainly in the mitochondria, but there also exists an alternative synthesis route for CDP-diacylglycerol that takes place in the endoplasmic reticulum. This second route may supplement this pathway. All membrane-localized enzymes are coloured dark green in the image. First, dihydroxyacetone phosphate (or glycerone phosphate) from glycolysis is used by the cytosolic enzyme glycerol-3-phosphate dehydrogenase [NAD(+)] to synthesize sn-glycerol 3-phosphate. Second, the mitochondrial outer membrane enzyme glycerol-3-phosphate acyltransferase esterifies an acyl-group to the sn-1 position of sn-glycerol 3-phosphate to form 1-acyl-sn-glycerol 3-phosphate (lysophosphatidic acid or LPA). Third, the enzyme 1-acyl-sn-glycerol-3-phosphate acyltransferase converts LPA into phosphatidic acid (PA or 1,2-diacyl-sn-glycerol 3-phosphate) by esterifying an acyl-group to the sn-2 position of the glycerol backbone. PA is then transferred to the inner mitochondrial membrane to continue cardiolipin synthesis. Fourth, magnesium-dependent phosphatidate cytidylyltransferase catalyzes the conversion of PA into CDP-diacylglycerol. Fifth, CDP-diacylglycerol--glycerol-3-phosphate 3-phosphatidyltransferase synthesizes phosphatidylglycerophosphate (PGP). Sixth, phosphatidylglycerophosphatase and protein-tyrosine phosphatase dephosphorylates PGP to form phosphatidylglycerol (PG). Last, cardiolipin synthase catalyzes the synthesis of cardiolipin by transferring a phosphatidyl group from a second CDP-diacylglycerol to PG. It requires a divalent metal cation cofactor.

Steps
1. NADH + Dihydroxyacetone phosphate + Hydrogen Ion => NAD + Glycerol 3-phosphate; catalysed by Glycerol-3-phosphate dehydrogenase [NAD(+)], cytoplasmic (GPD1)
2. Oleoyl-CoA + Glycerol 3-phosphate => Coenzyme A + LPA(18:1(9Z)/0:0); catalysed by Dihydroxyacetone phosphate acyltransferase (GNPAT)
3. LPA(18:1(9Z)/0:0) + cis-Vaccenoyl-CoA => Coenzyme A + PA(18:1(9Z)/18:1(11Z)); catalysed by 1-acyl-sn-glycerol-3-phosphate acyltransferase delta (AGPAT4)
4. Transport: PA(18:1(9Z)/18:1(11Z)) [Mitochondrial Outer Membrane] => PA(18:1(9Z)/18:1(11Z)) [Mitochondrial Inner Membrane]
5. Cytidine triphosphate + PA(18:1(9Z)/18:1(11Z)) => CDP-DG(18:1(9Z)/18:1(11Z)) + Pyrophosphate; catalysed by Phosphatidate cytidylyltransferase 2 (CDS2); EC 2.7.7.41
6. CDP-DG(18:1(9Z)/18:1(11Z)) + Glycerol 3-phosphate => Cytidine monophosphate + PGP(18:1(9Z)/18:1(11Z)); catalysed by CDP-diacylglycerol--glycerol-3-phosphate 3-phosphatidyltransferase, mitochondrial (PGS1); EC 2.7.8.5
7. Water + PGP(18:1(9Z)/18:1(11Z)) => PG(18:1(9Z)/18:1(11Z)) + Phosphate; catalysed by Protein tyrosine phosphatase, mitochondrial 1 (PTPMT1)
8. CDP-DG(22:6(4Z,7Z,10Z,13Z,16Z,19Z)/18:2(9Z,12Z)) + PG(18:1(9Z)/18:1(11Z)) => Cytidine monophosphate + CL(18:1(9Z)/18:1(11Z)/22:6(4Z,7Z,10Z,13Z,16Z,19Z)/18:2(9Z,12Z)); catalysed by CRLS1 protein (CRLS1)

Linked pathways
Glycolysis via Dihydroxyacetone phosphate

Proteins
Glycerol-3-phosphate dehydrogenase [NAD(+)], cytoplasmic (GPD1, Q5EA88); Phosphatidate cytidylyltransferase 2 (CDS2, A0JNC1); Dihydroxyacetone phosphate acyltransferase (GNPAT, A4IF87); CDP-diacylglycerol--glycerol-3-phosphate 3-phosphatidyltransferase, mitochondrial (PGS1, Q2KJ28); CRLS1 protein (CRLS1, A5PJS7); Protein tyrosine phosphatase, mitochondrial 1 (PTPMT1, Q2NKZ7); 1-acyl-sn-glycerol-3-phosphate acyltransferase delta (AGPAT4, Q5E9R2)

Metabolites
CDP-DG(18:1(9Z)/18:1(11Z)); CDP-DG(22:6(4Z,7Z,10Z,13Z,16Z,19Z)/18:2(9Z,12Z)); CL(18:1(9Z)/18:1(11Z)/22:6(4Z,7Z,10Z,13Z,16Z,19Z)/18:2(9Z,12Z)); Coenzyme A; Cytidine monophosphate; Cytidine triphosphate; Dihydroxyacetone phosphate; Glycerol 3-phosphate; Hydrogen Ion; LPA(18:1(9Z)/0:0); NAD; NADH; Oleoyl-CoA; PA(18:1(9Z)/18:1(11Z)); PG(18:1(9Z)/18:1(11Z)); PGP(18:1(9Z)/18:1(11Z)); Phosphate; Pyrophosphate; Water; cis-Vaccenoyl-CoA